Sulfur metabolism - Clostridium botulinum H04402 065
KEGG pathway cbj00920
Organism: Clostridium botulinum H04402 065 (Prokaryotes > Bacteria > Clostridia > Clostridium)
The steps and any description are KEGG's general ones. This genome's genes are matched to them by orthology.
Class: Metabolism > Energy metabolism

Cysteine biosynthesis, serine => cysteine (module M00021, complete in this genome)
Step 1: L-Serine => O-Acetyl-L-serine. L-Serine + Acetyl-CoA <=> O-Acetyl-L-serine + CoA (R00586, EC 2.3.1.30). Catalysed by serine O-acetyltransferase: H04402_00195.
Step 2: O-Acetyl-L-serine + Hydrogen sulfide => L-Cysteine. O-Acetyl-L-serine + Hydrogen sulfide <=> L-Cysteine + Acetate (R00897, EC 2.5.1.47). Catalysed by cysteine synthase: H04402_00194, H04402_00792, H04402_01248.

Further reactions
- Sulfite <=> Hydrogen sulfide. Hydrogen sulfide + 3 NADP+ + 3 H2O <=> Sulfite + 3 NADPH + 3 H+ (R00858, EC 1.8.1.2). Catalysed by anaerobic sulfite reductase subunit C: H04402_01028; anaerobic sulfite reductase subunit A: H04402_01026; anaerobic sulfite reductase subunit B: H04402_01027.
- 3'-Phosphoadenylyl sulfate => Adenylyl sulfate. 3'-Phosphoadenylyl sulfate + H2O <=> Adenylyl sulfate + Orthophosphate (R00508, EC 3.1.3.7). Catalysed by bifunctional oligoribonuclease and PAP phosphatase NrnA: H04402_02443.
- Sulfite <=> Hydrogen sulfide. Sulfite + 3 NADH + 3 H+ <=> Hydrogen sulfide + 3 NAD+ + 3 H2O (R10146). Catalysed by anaerobic sulfite reductase subunit C: H04402_01028; anaerobic sulfite reductase subunit A: H04402_01026; anaerobic sulfite reductase subunit B: H04402_01027.
- Thiosulfate => Sulfite. Thiosulfate + Cyanide ion <=> Sulfite + Thiocyanate (R01931, EC 2.8.1.1). Catalysed by thiosulfate/3-mercaptopyruvate sulfurtransferase: H04402_00850.
- L-Homoserine => O-Succinyl-L-homoserine. Succinyl-CoA + L-Homoserine <=> CoA + O-Succinyl-L-homoserine (R01777, EC 2.3.1.46). Catalysed by homoserine O-succinyltransferase/O-acetyltransferase: H04402_01882.

Modules complete in this genome
- Cysteine biosynthesis, serine => cysteine (M00021)
